Starch and sucrose metabolism in Bacillus cereus HuB5 5
Subsystem of AGORA2 Bacillus cereus HuB5 5, a genome-scale metabolic model of Bacillus cereus HuB5 5, version 2.01. It holds 24 reactions and 23 genes.

reaction | equation | compartment | EC | gene rule | PMID
AMY1e: Alpha-Amylase, Extracellular (Strch1 -> Strch2) | 8 Water + starch, structure 1 (1,6-{7[1,4-Glc], 4[1,4-Glc]}) => 8 D-glucose + starch, structure 2 (1,6-{2[1,4-Glc], [1,4-Glc]}) | extracellular space | - | - | -
O16G2e: Oligo-1, 6-Glucosidase (Strch2 ->Strch3), Extracellular | Water + starch, structure 2 (1,6-{2[1,4-Glc], [1,4-Glc]}) => D-glucose + Maltose | extracellular space | - | - | -
AMY2e: Alpha-Amylase, Extracellular (Glygn2 -> Glygn4) | glycogen, structure 2 (glycogenin-1,6-{7[1,4-Glc], 4[1,4-Glc]}) + 8 Water => 8 D-glucose + glycogen, structure 4 (glycogenin-1,6-{2[1,4-Glc], [1,4-Glc]}) | extracellular space | - | - | -
O16G1e: Oligo-1, 6-Glucosidase (Glygn4 -> Glygn5), Extracellular | glycogen, structure 4 (glycogenin-1,6-{2[1,4-Glc], [1,4-Glc]}) + Water => D-glucose + glycogen, structure 5 (glycogenin-2[1,4-Glc]) | extracellular space | - | - | -
GAMYe: Glucoamylase, Extracellular (Glygn5 -> Malt) | glycogen, structure 5 (glycogenin-2[1,4-Glc]) + Water => Tyr-194 of apo-glycogenin protein (primer for glycogen synthesis) + Maltose | extracellular space | - | - | -
BGLA: 1,4-beta-D-Glucan glucohydrolase | cellobiose + Water => 2 D-glucose | cytosol | 3.2.1.21 | IGO_RS13780 or IGO_RS04165 | -
MADGBG: beta-glucosidase (methyl-alpha-D-glucoside) | Water + alpha-Methyl-D-glucoside <=> D-glucose + methanol | cytosol | 3.2.1.21 | IGO_RS13780 or IGO_RS04165 | -
MBDGBG: beta-glucosidase | Water + beta-Methylglucoside <=> D-glucose + methanol | cytosol | 3.2.1.21 | IGO_RS13780 or IGO_RS04165 | -
S1FBFRCTSLT: Sucrose:sucrose 1F-beta-D-fructosyltransferase | 2 Sucrose <=> 1F-beta-D-Fructosylsucrose + D-glucose | cytosol | - | IGO_RS02425 or WP_001110357.1 or IGO_RS22120 or WP_000658377.1 | -
DEXTRINASE: Maltodextrin glucosidase (dextrin) | Dextrin + 5 Water => 6 D-glucose | cytosol | 3.2.1.20 | WP_000415210.1 or WP_001044715.1 or IGO_RS18830 | -
GLCS1: glycogen synthase (ADPGlc) | ADP alpha-D-glucoside(2-) => ADP + Glycogen + proton | cytosol | 2.4.1.21 | IGO_RS23030 | -
GLCP: glycogen phosphorylase | Glycogen + hydrogenphosphate => D-Glucose 1-phosphate | cytosol | - | WP_000494070.1 or IGO_RS23025 | -
G16BPSi: 3 phospho D glyceroyl phosphate alpha D glucose 1 phosphate 6 phosphotransferase | 3-Phospho-D-glyceroyl phosphate + D-Glucose 1-phosphate => 3-Phospho-D-glycerate + Alpha-D-Glucose 1,6-bisphosphate | cytosol | - | IGO_RS21660 | -
G1PCT: Glucose-1-phosphate cytidylyltransferase (EC 2.7.7.33) | CTP + D-Glucose 1-phosphate + proton <=> CDPglucose + Diphosphate | cytosol | 2.7.7.33 | WP_000648793.1 or IGO_RS15425 | -
G1PPTi: D Glucose 1 phosphate D glucose 1 phosphate 6 phosphotransferase irreversible | 2 D-Glucose 1-phosphate + proton => Alpha-D-Glucose 1,6-bisphosphate + D-glucose | cytosol | - | WP_001227463.1 | -
ISOMALT: Isomaltose 6-alpha-D-glucanohydrolase | Water + Isomaltose, Brachiose => 2 D-glucose | cytosol | 3.2.1.10 | WP_001044715.1 or WP_000415210.1 or IGO_RS18830 | -
MLTG5: Maltodextrin glucosidase (maltoheptaose) | Water + maltoheptaose => D-glucose + Maltohexaose | cytosol | 3.2.1.1 | IGO_RS18830 or WP_000415210.1 or WP_001044715.1 | -
MLTG4: Maltodextrin glucosidase (maltohexaose) | Water + Maltohexaose => D-glucose + maltopentaose | cytosol | 3.2.1.1 | IGO_RS18830 or WP_000415210.1 or WP_001044715.1 | -
MLTG3: Maltodextrin glucosidase (maltopentaose) | Water + maltopentaose => D-glucose + Maltotetraose | cytosol | 3.2.1.1 | WP_001044715.1 or WP_000415210.1 or IGO_RS18830 | -
MLTG2: Maltodextrin glucosidase (maltotetraose) | Water + Maltotetraose => D-glucose + maltotriose | cytosol | 3.2.1.1 | WP_001044715.1 or WP_000415210.1 or IGO_RS18830 | -
MLTG1: Maltodextrin Glucosidase (Maltotriose) | Water + maltotriose => D-glucose + Maltose | cytosol | 3.2.1.20 | WP_000415210.1 or WP_001044715.1 or IGO_RS18830 | -
MALT: Alpha-Glucosidase | Water + Maltose => 2 D-glucose | cytosol | 3.2.1.20 | (IGO_RS18830 or WP_000415210.1 or WP_001044715.1) or IGO_RS01505 | -
MALTATr: maltose O-acetyltransferase | Acetyl-CoA + Maltose <=> Acetyl-maltose + Coenzyme A | cytosol | 2.3.1.79 | (IGO_RS21985 or WP_002156530.1 or IGO_RS15330 or WP_000845607.1) or IGO_RS11655 | -
TRE6PH: trehalose-6-phosphate hydrolase | Water + alpha,alpha-Trehalose 6-phosphate => D-Glucose 6-phosphate + D-glucose | cytosol | 3.2.1.93 | IGO_RS02585 | -